One subsystem of Bifidobacterium dentium ATCC 27678 (cgj-tang/MAMBO_MCMC_run), a genome-scale metabolic model of Bifidobacterium dentium ATCC 27678: 12 reactions and 10 genes.
The model file names no subsystems; reactions are grouped by the subsystem or pathway that their identifiers have in BiGG, VMH, KEGG or MetaCyc, so a group may be only a fragment of its pathway.

reaction | equation | compartment | EC | gene rule | PMID
histidinol-phosphatase | Water + L-Histidinol phosphate → L-Histidinol + hydrogenphosphate | cytosol | 3.1.3.15 | - | -
histidinol dehydrogenase | Water + L-Histidinol + 2 Nicotinamide adenine dinucleotide → 3 proton + L-histidine + 2 Nicotinamide adenine dinucleotide - reduced | cytosol | 1.1.1.23 | 6666666.58910.peg.1390 [g271] | -
L-histidinol:NAD+ oxidoreductase | L-Histidinol + Nicotinamide adenine dinucleotide ⇌ proton + L-Histidinal + Nicotinamide adenine dinucleotide - reduced | cytosol | - | 6666666.58910.peg.1390 [g271] | -
L-histidinal:NAD+ oxidoreductase | Water + L-Histidinal + Nicotinamide adenine dinucleotide → 2 proton + L-histidine + Nicotinamide adenine dinucleotide - reduced | cytosol | - | 6666666.58910.peg.1390 [g271] | -
Imidazole acetaldeyde dehydrogenase | Water + imidazole-4-acetaldehyde + Nicotinamide adenine dinucleotide → 2 proton + imidazol-4-ylacetate + Nicotinamide adenine dinucleotide - reduced | cytosol | 1.2.1.3 | 6666666.58910.peg.830 [g13] | -
phosphoribosylpyrophosphate synthetase | ATP + alpha-D-Ribose 5-phosphate ⇌ AMP + proton + 5-Phospho-alpha-D-ribose 1-diphosphate | cytosol | 2.7.6.1 | 6666666.58910.peg.972 [g405] or 6666666.58910.peg.1706 [g406] | -
ATP phosphoribosyltransferase | ATP + 5-Phospho-alpha-D-ribose 1-diphosphate → Diphosphate + 1-(5-Phosphoribosyl)-ATP | cytosol | 2.4.2.17 | 6666666.58910.peg.1777 [g111] | -
phosphoribosyl-ATP pyrophosphatase | Water + 1-(5-Phosphoribosyl)-ATP → proton + Diphosphate + 1-(5-Phosphoribosyl)-AMP | cytosol | 3.6.1.31 | 6666666.58910.peg.1776 [g400] and 6666666.58910.peg.1770 [g401] | -
phosphoribosyl-AMP cyclohydrolase | Water + 1-(5-Phosphoribosyl)-AMP → 1-(5-Phosphoribosyl)-5-[(5-phosphoribosylamino)methylideneamino]imidazole-4-carboxamide | cytosol | 3.5.4.19 | 6666666.58910.peg.1776 [g400] and 6666666.58910.peg.1770 [g401] | -
1-(5-phosphoribosyl)-5-[(5-phosphoribosylamino)methylideneamino)imidazole-4-carboxamide isomerase | 1-(5-Phosphoribosyl)-5-[(5-phosphoribosylamino)methylideneamino]imidazole-4-carboxamide ⇌ 5-[(5-phospho-1-deoxyribulos-1-ylamino)methylideneamino]-1-(5-phosphoribosyl)imidazole-4-carboxamide | cytosol | 5.3.1.16 | 6666666.58910.peg.1395 [g398] | -
Imidazole-glycerol-3-phosphate synthase | L-glutamine + 5-[(5-phospho-1-deoxyribulos-1-ylamino)methylideneamino]-1-(5-phosphoribosyl)imidazole-4-carboxamide → 5-Amino-1-(5-Phospho-D-ribosyl)imidazole-4-carboxamide + D-erythro-1-(Imidazol-4-yl)glycerol 3-phosphate + L-glutamate(1-) + proton | cytosol | 2.4.2.- | 6666666.58910.peg.1394 [g279] | -
imidazoleglycerol-phosphate dehydratase | D-erythro-1-(Imidazol-4-yl)glycerol 3-phosphate → Water + 3-(Imidazol-4-yl)-2-oxopropyl phosphate | cytosol | 4.2.1.19 | 6666666.58910.peg.1392 [g280] | -

Subsystem: Histidine metabolism